Sulfur metabolism in Veillonella parvula (metagenomic species pangenome msp_0313)
Subsystem of Gut microbiome atlas model msp_0313, a genome-scale metabolic model of Veillonella parvula (metagenomic species pangenome msp_0313). It holds 5 reactions.
The model file names no subsystems; reactions are grouped by the subsystem or pathway that their identifiers have in BiGG, VMH, KEGG or MetaCyc, so a group may be only a fragment of its pathway.

1. 3'-Phospho-5'-adenylyl sulfate 3'(2')-phosphohydrolase, EC 3.1.3.7
   H2O + 3-phosphoadenylylsulfate => Phosphate + H+ + APS  (cytosol)

2. AMP,sulfite:(FAD) oxidoreductase, EC 1.8.99.2
   APS + FADH2 => FAD + AMP + Sulfite  (cytosol)

3. hydrogen-sulfide:NADP+ oxidoreductase, EC 1.8.1.2, 1.8.2.2
   3 NADPH + 4 H+ + Sulfite => 3 H2O + 3 NADP + H2S  (cytosol)

4. thiosulfate:cyanide sulfurtranserase, EC 2.8.1.1
   Sulfite + Thiocyanate => HCN + H2S2O3  (cytosol)

5. Sulfur:oxygen oxidoreductase, EC 1.13.11.18
   H2O + O2 + S => H+ + Sulfite  (cytosol)